One subsystem of SRR9220463.asm1 (Gibbons-Lab/2021_microbiome_course_data), a genome-scale metabolic model of an organism or community that the file does not name: 401 reactions and 327 genes (part 3 of 3).
The model file names no subsystems; reactions are grouped by the subsystem or pathway that their identifiers have in BiGG, VMH, KEGG or MetaCyc, so a group may be only a fragment of its pathway.

265. Propanal transport via channel (periplasm)
   Propanal [cytosol] <=> Propanal [periplasm]

266. H+/Propionate symporter (periplasm)
   H+ [periplasm] + Propionate (n-C3:0) [periplasm] => H+ [cytosol] + Propionate (n-C3:0) [cytosol]
   Genes: k141_215_62

267. Na+/Propionate symporter (periplasm)
   Sodium [periplasm] + Propionate (n-C3:0) [periplasm] => Sodium [cytosol] + Propionate (n-C3:0) [cytosol]
   Genes: k141_141_60 or k141_215_62

268. 3-phenylpropionate transport via proton symport, reversible (periplasm)
   H+ [periplasm] + Phenylpropanoate [periplasm] => H+ [cytosol] + Phenylpropanoate [cytosol]
   Genes: k141_1_88

269. L-Prolinylglycine (Pro-Gly) transport via ABC system (periplasm)
   ATP [cytosol] + H2O [cytosol] + L-Prolinylglycine [periplasm] => ADP [cytosol] + H+ [cytosol] + Phosphate [cytosol] + L-Prolinylglycine [cytosol]
   Genes: k141_30_24 and k141_30_25 and k141_30_26 and k141_30_27 and k141_30_28

270. L-proline transport via ABC system (periplasm)
   ATP [cytosol] + H2O [cytosol] + L-Proline [periplasm] => ADP [cytosol] + H+ [cytosol] + Phosphate [cytosol] + L-Proline [cytosol]
   Genes: k141_254_319 or (k141_240_121 and k141_240_122) or (k141_254_317 and k141_254_318 and k141_254_319) or (k141_148_245 and k141_148_246 and k141_148_247 and k141_148_248) or (k141_158_45 and k141_75_100 and k141_75_98 and k141_75_99)

271. L-proline reversible transport via proton symport (periplasm)
   H+ [periplasm] + L-Proline [periplasm] => H+ [cytosol] + L-Proline [cytosol]
   Genes: k141_215_101 or k141_32_112

272. Na+/Proline-L symporter (periplasm)
   Sodium [periplasm] + L-Proline [periplasm] => Sodium [cytosol] + L-Proline [cytosol]
   Genes: k141_141_60

273. Pseudouridine transport via permease
   Pseudouridine [periplasm] => Pseudouridine [cytosol]
   Genes: k141_240_87

274. Putrescine transport via ABC system (periplasm), EC 3.6.3.31
   ATP [cytosol] + H2O [cytosol] + Putrescine [periplasm] => ADP [cytosol] + H+ [cytosol] + Phosphate [cytosol] + Putrescine [cytosol]
   Genes: k141_42_129 or (k141_262_57 and k141_46_3) or (k141_42_128 and k141_42_129) or (k141_42_128 and k141_42_129 and k141_42_131) or (k141_262_55 and k141_262_56 and k141_262_57 and k141_262_58) or (k141_42_128 and k141_42_129 and k141_42_130 and k141_42_131) or (k141_46_2 and k141_46_3 and k141_76_28 and k141_76_29)

275. Putrescine/ornithine antiporter (periplasm)
   Ornithine [cytosol] + Putrescine [periplasm] <=> Ornithine [periplasm] + Putrescine [cytosol]
   Genes: k141_215_106

276. Arginine/ornithine antiporter (periplasm)
   L-Arginine [periplasm] + Ornithine [cytosol] <=> L-Arginine [cytosol] + Ornithine [periplasm]
   Genes: k141_18_7

277. Arginine/agmatine antiport (periplasm)
   Agmatine [cytosol] + L-Arginine [periplasm] <=> Agmatine [periplasm] + L-Arginine [cytosol]
   Genes: k141_215_106

278. L-arginine transport out via proton antiport (cytoplasm to periplasm)
   L-Arginine [cytosol] + H+ [periplasm] => L-Arginine [periplasm] + H+ [cytosol]
   Genes: k141_254_61

279. L-arginine transport via ABC system (periplasm), EC 3.6.3.21
   L-Arginine [periplasm] + ATP [cytosol] + H2O [cytosol] => ADP [cytosol] + L-Arginine [cytosol] + H+ [cytosol] + Phosphate [cytosol]
   Genes: (k141_148_248 and k141_258_301) or (k141_186_167 and k141_186_168 and k141_186_169) or (k141_148_245 and k141_148_246 and k141_148_247 and k141_148_248) or (k141_186_165 and k141_186_167 and k141_186_168 and k141_186_169) or (k141_262_65 and k141_262_66 and k141_262_67 and k141_262_68) or (k141_262_64 and k141_262_65 and k141_262_66 and k141_262_67 and k141_262_68)

280. L lysine transport in via proton symport  periplasm
   L-Arginine [periplasm] + H+ [periplasm] => L-Arginine [cytosol] + H+ [cytosol]
   Genes: k141_240_95

281. Ornithine transport via ABC system (periplasm), EC 3.6.3.21
   ATP [cytosol] + H2O [cytosol] + Ornithine [periplasm] => ADP [cytosol] + H+ [cytosol] + Ornithine [cytosol] + Phosphate [cytosol]
   Genes: (k141_186_167 and k141_186_168 and k141_186_169) or (k141_186_165 and k141_186_167 and k141_186_168 and k141_186_169) or (k141_186_167 and k141_186_168 and k141_186_169 and k141_262_64)

282. Putrescine transport in via proton symport
   H+ [periplasm] + Putrescine [periplasm] => H+ [cytosol] + Putrescine [cytosol]
   Genes: k141_212_16 or k141_215_106 or k141_42_45

283. Pyridoxamine import
   Pyridoxamine [periplasm] => Pyridoxamine [cytosol]

284. Pyridoxine import
   Pyridoxine [periplasm] => Pyridoxine [cytosol]

285. Pyridoxal import
   Pyridoxal [periplasm] => Pyridoxal [cytosol]

286. Pyruvate reversible transport via proton symport (periplasm)
   H+ [periplasm] + Pyruvate [periplasm] => H+ [cytosol] + Pyruvate [cytosol]
   Genes: k141_215_62

287. Pyruvate transport via sodium symport
   Sodium [periplasm] + Pyruvate [periplasm] => Sodium [cytosol] + Pyruvate [cytosol]
   Genes: k141_215_62

288. P methyltoluene passive diffusion
   P-methyltoluene [periplasm] => P-methyltoluene [cytosol]

289. Quinateproton symport transport
   H+ [periplasm] + Quinate [periplasm] => H+ [cytosol] + Quinate [cytosol]
   Genes: k141_258_373

290. D-ribose transport via ABC system (periplasm), EC 3.6.3.17
   ATP [cytosol] + H2O [cytosol] + D-Ribose [periplasm] => ADP [cytosol] + H+ [cytosol] + Phosphate [cytosol] + D-Ribose [cytosol]
   Genes: k141_240_102 or (k141_154_42 and k141_154_43 and k141_154_45) or (k141_154_43 and k141_154_44 and k141_154_45) or (k141_167_83 and k141_167_84 and k141_167_85) or (k141_167_85 and k141_167_86 and k141_1_99) or (k141_167_85 and k141_167_86 and k141_240_102) or (k141_154_42 and k141_154_43 and k141_154_44 and k141_154_45) or (k141_167_83 and k141_167_84 and k141_167_85 and k141_167_86)

291. L-rhamnose transport via proton symport (periplasm)
   H+ [periplasm] + L-Rhamnose [periplasm] => H+ [cytosol] + L-Rhamnose [cytosol]
   Genes: k141_130_36

292. Salmochelin S4 transport via ABC system periplasm
   ATP [cytosol] + H2O [cytosol] + Salmochelin-S4 [cytosol] => ADP [cytosol] + H+ [cytosol] + Phosphate [cytosol] + Salmochelin-S4 [periplasm]
   Genes: k141_262_116 or k141_32_64

293. Shikimate transport in via proton symport (periplasm)
   H+ [periplasm] + Shikimate [periplasm] => H+ [cytosol] + Shikimate [cytosol]
   Genes: k141_254_7 or k141_258_373

294. Sulfite transport via ABC system (periplasm)
   ATP [cytosol] + H2O [cytosol] + Sulfite [periplasm] => ADP [cytosol] + H+ [cytosol] + Phosphate [cytosol] + Sulfite [cytosol]
   Genes: k141_130_84 and k141_186_76 and k141_186_77 and k141_186_78

295. Sulfate transport via sodium symport
   Sodium [periplasm] + Sulfate [periplasm] => Sodium [cytosol] + Sulfate [cytosol]
   Genes: k141_186_183

296. Sulfoacetate transport via ABC system (periplasm)
   ATP [cytosol] + H2O [cytosol] + Sulfoacetate [periplasm] => ADP [cytosol] + H+ [cytosol] + Phosphate [cytosol] + Sulfoacetate [cytosol]
   Genes: k141_141_124 or k141_32_144 or (k141_141_124 and k141_141_127) or (k141_32_143 and k141_32_144) or (k141_141_124 and k141_141_126 and k141_141_127) or (k141_32_143 and k141_32_144 and k141_32_145)

297. D-tartrate transport via proton symport (3 H) (periplasm)
   3 H+ [periplasm] + D-tartrate [periplasm] => 3 H+ [cytosol] + D-tartrate [cytosol]
   Genes: k141_215_114

298. Taurine transport via ABC system (periplasm), EC 3.6.3.36
   ATP [cytosol] + H2O [cytosol] + Taurine [periplasm] => ADP [cytosol] + H+ [cytosol] + Phosphate [cytosol] + Taurine [cytosol]
   Genes: k141_32_144 or (k141_32_143 and k141_32_144) or (k141_141_124 and k141_141_126 and k141_141_127) or (k141_32_143 and k141_32_144 and k141_32_145)

299. Thiocyanate transport via diffusion  periplasm to periplasm
   Thiocyanate [periplasm] <=> Thiocyanate [cytosol]
   Genes: none (spontaneous)

300. Thymidine transport in via proton symport (periplasm)
   H+ [periplasm] + Thymidine [periplasm] => H+ [cytosol] + Thymidine [cytosol]
   Genes: k141_186_97 or k141_254_11

301. Thiamine transport via ABC system (periplasm)
   ATP [cytosol] + H2O [cytosol] + Thiamin [periplasm] => ADP [cytosol] + H+ [cytosol] + Phosphate [cytosol] + Thiamin [cytosol]
   Genes: k141_159_232 and k141_159_233 and k141_159_234

302. Thymine transport out via proton antiport  periplasm
   H+ [periplasm] + Thymine [periplasm] => H+ [cytosol] + Thymine [cytosol]
   Genes: k141_32_2

303. Trinitrotoluene transport via diffusion  periplasm to cytosol  irreversible
   2 4 6 Trinitrotoluene [periplasm] => 2 4 6 Trinitrotoluene [cytosol]

304. Tetracycline transport
   H+ [periplasm] + Tetracycline [periplasm] => H+ [cytosol] + Tetracycline [cytosol]

305. Uric acid transporter
   H+ [periplasm] + Urate [periplasm] => H+ [cytosol] + Urate [cytosol]
   Genes: k141_254_98

306. Uracil transport in via proton symport (periplasm)
   H+ [periplasm] + Uracil [periplasm] => H+ [cytosol] + Uracil [cytosol]
   Genes: k141_141_70 or k141_162_3 or k141_186_11 or k141_254_98

307. Urea transport via facilitate diffusion (periplasm)
   Urea [periplasm] <=> Urea [cytosol]
   Genes: k141_130_94

308. Uridine transport in via proton symport (periplasm)
   H+ [periplasm] + Uridine [periplasm] => H+ [cytosol] + Uridine [cytosol]
   Genes: k141_186_97 or k141_254_11

309. Xanthine transport in via proton symport (periplasm)
   H+ [periplasm] + Xanthine [periplasm] => H+ [cytosol] + Xanthine [cytosol]
   Genes: k141_162_3 or k141_186_11 or k141_254_103 or k141_254_98

310. Xanthosine transport via proton symport (periplasm)
   H+ [periplasm] + Xanthosine [periplasm] => H+ [cytosol] + Xanthosine [cytosol]
   Genes: k141_254_11

311. L-xylulose transport in via proton symport (periplasm)
   H+ [periplasm] + L-Xylulose [periplasm] => H+ [cytosol] + L-Xylulose [cytosol]
   Genes: k141_209_32 and k141_209_33 and k141_209_34

312. D-xylose transport via ABC system (periplasm)
   ATP [cytosol] + H2O [cytosol] + D-Xylose [periplasm] => ADP [cytosol] + H+ [cytosol] + Phosphate [cytosol] + D-Xylose [cytosol]
   Genes: k141_209_21 and k141_209_22 and k141_209_23

313. D-xylose transport in via proton symport (periplasm)
   H+ [periplasm] + D-Xylose [periplasm] => H+ [cytosol] + D-Xylose [cytosol]
   Genes: k141_254_159 or k141_254_35 or k141_37_2

314. 4-hydroxybenzoate transport out via antiporter
   4-Hydroxybenzoate [cytosol] + H+ [periplasm] => 4-Hydroxybenzoate [periplasm] + H+ [cytosol]
   Genes: k141_148_217 and k141_148_218

315. UHBZ1t LPAREN pp RPAREN
   4-Hydroxybenzoate [periplasm] + H+ [periplasm] => 4-Hydroxybenzoate [cytosol] + H+ [cytosol]
   Genes: k141_32_153

316. Autoinducer-2 ABC transporter
   ATP [cytosol] + H2O [cytosol] + (2R,4S)-2-methyl-2,3,3,4-tetrahydroxytetrahydrofuran [periplasm] => ADP [cytosol] + H+ [cytosol] + (2R,4S)-2-methyl-2,3,3,4-tetrahydroxytetrahydrofuran [cytosol] + Phosphate [cytosol]
   Genes: k141_177_31 and k141_177_32 and k141_177_33 and k141_177_34

317. Quorum signal AI-2 exporter
   (2R,4S)-2-methyl-2,3,3,4-tetrahydroxytetrahydrofuran [cytosol] => (2R,4S)-2-methyl-2,3,3,4-tetrahydroxytetrahydrofuran [periplasm]
   Genes: k141_18_11

318. L-alanine transport via ABC system (periplasm)
   L-Alanine [periplasm] + ATP [cytosol] + H2O [cytosol] => ADP [cytosol] + L-Alanine [cytosol] + H+ [cytosol] + Phosphate [cytosol]
   Genes: (k141_158_45 and k141_75_100 and k141_75_98 and k141_75_99) or (k141_75_100 and k141_75_94 and k141_75_97 and k141_75_98 and k141_75_99) or (k141_75_100 and k141_75_96 and k141_75_97 and k141_75_98 and k141_75_99)

319. L-alanine export via facilited diffusion
   L-Alanine [cytosol] => L-Alanine [periplasm]
   Genes: k141_254_329

320. L-alanine transport in via proton symport (periplasm)
   L-Alanine [periplasm] + H+ [periplasm] => L-Alanine [cytosol] + H+ [cytosol]
   Genes: k141_154_62 or k141_215_122 or k141_94_51

321. L-alanine transport in via sodium symport (periplasm)
   L-Alanine [periplasm] + Sodium [periplasm] => L-Alanine [cytosol] + Sodium [cytosol]
   Genes: k141_159_174

322. L-arabinose transport via ABC system (periplasm), EC 3.6.3.17
   L-Arabinose [periplasm] + ATP [cytosol] + H2O [cytosol] => ADP [cytosol] + L-Arabinose [cytosol] + H+ [cytosol] + Phosphate [cytosol]
   Genes: k141_258_285 and k141_258_286 and k141_258_287

323. L-arabinose transport via proton antiport (periplasm)
   L-Arabinose [cytosol] + H+ [periplasm] => L-Arabinose [periplasm] + H+ [cytosol]
   Genes: k141_177_19

324. L-arabinose transport via proton symport (periplasm)
   L-Arabinose [periplasm] + H+ [periplasm] => L-Arabinose [cytosol] + H+ [cytosol]
   Genes: k141_254_159

325. Lysine/Cadaverine antiporter (periplasm)
   1,5-Diaminopentane [cytosol] + H+ [periplasm] + L-Lysine [periplasm] => 1,5-Diaminopentane [periplasm] + H+ [cytosol] + L-Lysine [cytosol]
   Genes: k141_215_124

326. L-lysine transport out via proton antiport (cytoplasm to periplasm)
   H+ [periplasm] + L-Lysine [cytosol] => H+ [cytosol] + L-Lysine [periplasm]
   Genes: k141_254_61 or k141_262_79

327. L-lysine transport via ABC system (periplasm), EC 3.6.3.21
   ATP [cytosol] + H2O [cytosol] + L-Lysine [periplasm] => ADP [cytosol] + H+ [cytosol] + L-Lysine [cytosol] + Phosphate [cytosol]
   Genes: (k141_148_248 and k141_258_301) or (k141_186_167 and k141_186_168 and k141_186_169) or (k141_148_248 and k141_186_165 and k141_186_167 and k141_262_65) or (k141_186_165 and k141_186_167 and k141_186_168 and k141_186_169) or (k141_186_167 and k141_186_168 and k141_186_169 and k141_262_64)

328. L-lysine transport in via proton symport (periplasm)
   H+ [periplasm] + L-Lysine [periplasm] => H+ [cytosol] + L-Lysine [cytosol]
   Genes: k141_240_95

329. Cadmium (Cd+2) transport out via proton antiport (periplasm)
   Cadmium [cytosol] + H+ [periplasm] + Potassium [periplasm] => Cadmium [periplasm] + H+ [cytosol] + Potassium [cytosol]
   Genes: k141_216_9 or k141_61_54 or (k141_130_81 and k141_216_9)

330. Ammonium transport out via K+ antiport (periplasm)
   Potassium [cytosol] + Ammonium [periplasm] => Potassium [periplasm] + Ammonium [cytosol]
   Genes: k141_32_61

331. Cobalt transport out via proton antiporter (periplasm)
   Co2+ [cytosol] + H+ [periplasm] + Potassium [periplasm] => Co2+ [periplasm] + H+ [cytosol] + Potassium [cytosol]
   Genes: k141_216_9 or k141_61_54 or (k141_130_81 and k141_216_9)

332. Iron(II) transport out via antiport (periplasm)
   Fe2+ [cytosol] + H+ [periplasm] + Potassium [periplasm] => Fe2+ [periplasm] + H+ [cytosol] + Potassium [cytosol]
   Genes: k141_216_9 or (k141_130_81 and k141_216_9)

333. Iron (II) transport via ABC system (GTP) (periplasm)
   Fe2+ [periplasm] + GTP [cytosol] + H2O [cytosol] => Fe2+ [cytosol] + GDP [cytosol] + H+ [cytosol] + Phosphate [cytosol]
   Genes: k141_75_148

334. H+/K+ gastric/non-gastric P-ATPase and ABC ATPase (periplasm), EC 3.6.3.10, 3.6.3.12
   ATP [cytosol] + H2O [cytosol] + Potassium [periplasm] => ADP [cytosol] + H+ [periplasm] + Potassium [cytosol] + Phosphate [cytosol]
   Genes: k141_211_51 and k141_211_52 and k141_211_53

335. Nickel transport out via antiport (periplasm)
   H+ [periplasm] + Potassium [periplasm] + Nickel [cytosol] => H+ [cytosol] + Potassium [cytosol] + Nickel [periplasm]
   Genes: k141_216_9 or k141_61_54 or (k141_130_81 and k141_216_9)

336. Zinc transport out via antiport (periplasm)
   H+ [periplasm] + Potassium [periplasm] + Zinc [cytosol] => H+ [cytosol] + Potassium [cytosol] + Zinc [periplasm]
   Genes: k141_216_9 or k141_61_54 or (k141_130_81 and k141_216_9)

337. Choline transport via ABC system (periplasm)
   ATP [cytosol] + Choline [periplasm] + H2O [cytosol] => ADP [cytosol] + Choline [cytosol] + H+ [cytosol] + Phosphate [cytosol]
   Genes: (k141_240_121 and k141_240_122) or (k141_254_318 and k141_254_319) or (k141_240_120 and k141_240_121 and k141_240_122) or (k141_240_119 and k141_240_120 and k141_240_121 and k141_240_122)

338. Choline transport via proton antiport (periplasm)
   Choline [cytosol] + H+ [periplasm] => Choline [periplasm] + H+ [cytosol]
   Genes: k141_258_319

339. Choline transport via proton symport (periplasm)
   Choline [periplasm] + H+ [periplasm] => Choline [cytosol] + H+ [cytosol]
   Genes: k141_158_31 or k141_258_189

340. Choline  sodium cotransport
   Choline [periplasm] + Sodium [periplasm] => Choline [cytosol] + Sodium [cytosol]
   Genes: k141_35_4

341. D-carnitine transport via ABC system (periplasm)
   ATP [cytosol] + D-Carnitine [periplasm] + H2O [cytosol] => ADP [cytosol] + D-Carnitine [cytosol] + H+ [cytosol] + Phosphate [cytosol]
   Genes: k141_254_317 and k141_254_318 and k141_254_319

342. L-carnitine/D-carnitine antiporter (periplasm)
   D-Carnitine [cytosol] + L-Carnitine [periplasm] => D-Carnitine [periplasm] + L-Carnitine [cytosol]
   Genes: k141_159_207

343. D-carnitine outward transport (H+ antiport)
   D-Carnitine [periplasm] + H+ [periplasm] => D-Carnitine [cytosol] + H+ [cytosol]
   Genes: k141_215_101

344. Chromate transport via ABC system (periplasm)
   ATP [cytosol] + Chromate [periplasm] + H2O [cytosol] => ADP [cytosol] + Chromate [cytosol] + H+ [cytosol] + Phosphate [cytosol]
   Genes: k141_130_84 and k141_186_76 and k141_186_77 and k141_186_78

345. Chromate transport out via proton antiport (cytoplasm to periplasm)
   Chromate [cytosol] + H+ [periplasm] => Chromate [periplasm] + H+ [cytosol]

346. L-cysteine export via ABC system (cytoplasm to periplasm), EC 3.6.3.21
   ATP [cytosol] + L-Cysteine [cytosol] + H2O [cytosol] => ADP [cytosol] + L-Cysteine [periplasm] + H+ [cytosol] + Phosphate [cytosol]
   Genes: k141_262_90 and k141_262_91

347. L-cysteine uptake via ABC system (periplasm), EC 3.6.3.21
   ATP [cytosol] + L-Cysteine [periplasm] + H2O [cytosol] => ADP [cytosol] + L-Cysteine [cytosol] + H+ [cytosol] + Phosphate [cytosol]
   Genes: k141_258_300 and k141_258_301 and k141_258_303

348. L-cysteine export via facilitated transport
   L-Cysteine [cytosol] => L-Cysteine [periplasm]
   Genes: k141_177_14 or k141_24_10

349. D-arabinose transport via ABC system (periplasm)
   D Arabinose [periplasm] + ATP [cytosol] + H2O [cytosol] => ADP [cytosol] + D Arabinose [cytosol] + H+ [cytosol] + Phosphate [cytosol]
   Genes: k141_258_285 and k141_258_286 and k141_258_287

350. D-arabinose transport via proton antiport (periplasm)
   D Arabinose [cytosol] + H+ [periplasm] => D Arabinose [periplasm] + H+ [cytosol]
   Genes: k141_177_19

351. D-arabinose transport via proton symport (periplasm)
   D Arabinose [periplasm] + H+ [periplasm] => D Arabinose [cytosol] + H+ [cytosol]
   Genes: k141_254_159

352. Formate transport via proton symport (uptake only, periplasm)
   Formate [periplasm] + H+ [periplasm] => Formate [cytosol] + H+ [cytosol]
   Genes: k141_186_129 or k141_186_16 or k141_262_106

353. Formate transport via diffusion (cytoplasm to periplasm)
   Formate [cytosol] => Formate [periplasm]
   Genes: k141_186_16 or k141_262_106

354. Oxalate:Formate antiporter (periplasm)
   Formate [cytosol] + Oxalate [periplasm] <=> Formate [periplasm] + Oxalate [cytosol]
   Genes: k141_209_2

355. Glycine betaine transport via ABC system (periplasm)
   ATP [cytosol] + Glycine betaine [periplasm] + H2O [cytosol] => ADP [cytosol] + Glycine betaine [cytosol] + H+ [cytosol] + Phosphate [cytosol]
   Genes: (k141_240_121 and k141_240_122) or (k141_254_318 and k141_254_319) or (k141_240_120 and k141_240_121 and k141_240_122) or (k141_254_317 and k141_254_318 and k141_254_319) or (k141_240_119 and k141_240_120 and k141_240_121 and k141_240_122)

356. Glycine betaine transport via proton antiport (periplasm)
   Glycine betaine [cytosol] + H+ [periplasm] => Glycine betaine [periplasm] + H+ [cytosol]
   Genes: k141_258_319

357. Glycine betaine transport via proton symport (periplasm)
   Glycine betaine [periplasm] + H+ [periplasm] => Glycine betaine [cytosol] + H+ [cytosol]
   Genes: k141_215_101 or k141_258_189

358. Betaine transport  sodium symport
   Glycine betaine [periplasm] + Sodium [periplasm] => Glycine betaine [cytosol] + Sodium [cytosol]
   Genes: k141_35_4

359. Glycine transport in via proton symport (periplasm)
   Glycine [periplasm] + H+ [periplasm] => Glycine [cytosol] + H+ [cytosol]
   Genes: k141_154_62 or k141_258_189 or k141_94_51

360. Glycine transport via facillitated diffusion
   Glycine [cytosol] <=> Glycine [periplasm]
   Genes: k141_130_94

361. Glycine transport in via sodium symport (periplasm)
   Glycine [periplasm] + Sodium [periplasm] => Glycine [cytosol] + Sodium [cytosol]
   Genes: k141_159_174

362. Guanosine transport in via proton symport (periplasm)
   Guanosine [periplasm] + H+ [periplasm] => Guanosine [cytosol] + H+ [cytosol]
   Genes: k141_254_11

363. Guanosine transport out via proton antiport (periplasm)
   Guanosine [cytosol] + H+ [periplasm] => Guanosine [periplasm] + H+ [cytosol]
   Genes: k141_37_13

364. Glutathione export via ABC system (cytoplasm to periplasm)
   ATP [cytosol] + Reduced glutathione [cytosol] + H2O [cytosol] => ADP [cytosol] + Reduced glutathione [periplasm] + H+ [cytosol] + Phosphate [cytosol]
   Genes: k141_32_63 or (k141_262_90 and k141_262_91)

365. Reduced glutathione via ABC system (periplasm)
   ATP [cytosol] + Reduced glutathione [periplasm] + H2O [cytosol] => ADP [cytosol] + Reduced glutathione [cytosol] + H+ [cytosol] + Phosphate [cytosol]
   Genes: k141_262_28 and k141_262_29 and k141_262_30 and k141_262_31

366. L-isoleucine transport via ABC system (periplasm)
   ATP [cytosol] + H2O [cytosol] + L-Isoleucine [periplasm] => ADP [cytosol] + H+ [cytosol] + L-Isoleucine [cytosol] + Phosphate [cytosol]
   Genes: (k141_148_245 and k141_148_246 and k141_148_247 and k141_148_248) or (k141_75_100 and k141_75_94 and k141_75_98 and k141_75_99) or (k141_75_100 and k141_75_94 and k141_75_97 and k141_75_98 and k141_75_99) or (k141_75_100 and k141_75_96 and k141_75_97 and k141_75_98 and k141_75_99)

367. L-isoleucine transport out via proton antiport (periplasm)
   H+ [periplasm] + L-Isoleucine [cytosol] => H+ [cytosol] + L-Isoleucine [periplasm]
   Genes: k141_215_132

368. L-isoleucine reversible transport via proton symport (periplasm)
   H+ [periplasm] + L-Isoleucine [periplasm] => H+ [cytosol] + L-Isoleucine [cytosol]
   Genes: k141_32_113

369. Inosine transport in via proton symport (periplasm)
   H+ [periplasm] + Inosine [periplasm] => H+ [cytosol] + Inosine [cytosol]
   Genes: k141_186_97 or k141_254_11

370. Inosine transport out via proton antiport (perisplasm)
   H+ [periplasm] + Inosine [cytosol] => H+ [cytosol] + Inosine [periplasm]
   Genes: k141_37_13

371. Lactose transport via proton aniport (periplasm)
   H+ [periplasm] + Lactose [cytosol] => H+ [cytosol] + Lactose [periplasm]
   Genes: k141_177_19 or k141_240_81

372. Lactose transport via proton symport (periplasm)
   H+ [periplasm] + Lactose [periplasm] => H+ [cytosol] + Lactose [cytosol]
   Genes: k141_32_163

373. L-leucine transport via ABC system (periplasm)
   ATP [cytosol] + H2O [cytosol] + L-Leucine [periplasm] => ADP [cytosol] + H+ [cytosol] + L-Leucine [cytosol] + Phosphate [cytosol]
   Genes: (k141_148_245 and k141_148_246 and k141_148_247 and k141_148_248) or (k141_158_45 and k141_75_100 and k141_75_98 and k141_75_99) or (k141_75_100 and k141_75_94 and k141_75_98 and k141_75_99) or (k141_75_100 and k141_75_97 and k141_75_98 and k141_75_99) or (k141_75_100 and k141_75_94 and k141_75_97 and k141_75_98 and k141_75_99) or (k141_75_100 and k141_75_96 and k141_75_97 and k141_75_98 and k141_75_99)

374. L-leucine transport out via proton antiport (periplasm)
   H+ [periplasm] + L-Leucine [cytosol] => H+ [cytosol] + L-Leucine [periplasm]
   Genes: k141_215_132 or k141_258_185

375. L-leucine reversible transport via proton symport (periplasm)
   H+ [periplasm] + L-Leucine [periplasm] => H+ [cytosol] + L-Leucine [cytosol]
   Genes: k141_32_113

376. Melibiose transport in via symport (periplasm)
   H+ [periplasm] + Melibiose [periplasm] => H+ [cytosol] + Melibiose [cytosol]
   Genes: k141_215_111 or k141_32_163

377. Melibiose transport in via antiport (periplasm)
   H+ [periplasm] + Melibiose [cytosol] => H+ [cytosol] + Melibiose [periplasm]
   Genes: k141_177_19

378. L-methionine transport via ABC system (periplasm)
   ATP [cytosol] + H2O [cytosol] + L-Methionine [periplasm] => ADP [cytosol] + H+ [cytosol] + L-Methionine [cytosol] + Phosphate [cytosol]
   Genes: (k141_159_361 and k141_159_362) or (k141_159_360 and k141_159_361 and k141_159_362) or (k141_148_245 and k141_148_246 and k141_148_247 and k141_148_248)

379. L-methionine tranport out via proton antiport (periplasm)
   H+ [periplasm] + L-Methionine [cytosol] => H+ [cytosol] + L-Methionine [periplasm]
   Genes: k141_215_132 or k141_258_185

380. Manganese transport in via permease (no H+)
   Manganese [cytosol] => Manganese [periplasm]
   Genes: k141_258_209

381. Manganese (Mn+2) transport in via proton symport (periplasm)
   H+ [periplasm] + Manganese [periplasm] => H+ [cytosol] + Manganese [cytosol]
   Genes: k141_186_98 or (k141_65_88 and k141_65_89 and k141_65_90)

382. Protoheme transport via ABC system  periplasm to cytosol
   ATP [cytosol] + H2O [cytosol] + Protoheme [periplasm] => ADP [cytosol] + H+ [cytosol] + Protoheme [cytosol] + Phosphate [cytosol]
   Genes: k141_75_13 and k141_75_14 and k141_75_18

383. Protoheme transport via ABC system (periplasm), EC 3.6.3.41
   ATP [cytosol] + H2O [cytosol] + Protoheme [cytosol] => ADP [cytosol] + H+ [cytosol] + Protoheme [periplasm] + Phosphate [cytosol]
   Genes: (k141_240_51 and k141_240_52 and k141_240_53) or (k141_240_51 and k141_240_52 and k141_240_53 and k141_240_54 and k141_240_55)

384. L-phenylalanine reversible transport via proton symport (periplasm)
   H+ [periplasm] + L-Phenylalanine [periplasm] => H+ [cytosol] + L-Phenylalanine [cytosol]
   Genes: k141_159_275 or k141_216_8 or k141_40_24 or k141_75_80

385. L-phenylalanine transport out (periplasm)
   L-Phenylalanine [cytosol] => L-Phenylalanine [periplasm]
   Genes: k141_40_24

386. L-serine reversible transport via proton symport (periplasm)
   H+ [periplasm] + L-Serine [periplasm] => H+ [cytosol] + L-Serine [cytosol]
   Genes: k141_148_103 or k141_254_202

387. L-serine export via facilitated transport
   L-Serine [cytosol] => L-Serine [periplasm]
   Genes: k141_177_14

388. L-serine via sodium symport (periplasm)
   Sodium [periplasm] + L-Serine [periplasm] => Sodium [cytosol] + L-Serine [cytosol]
   Genes: k141_148_78

389. Spermidine transport via ABC system (periplasm), EC 3.6.3.31
   ATP [cytosol] + H2O [cytosol] + Spermidine [periplasm] => ADP [cytosol] + H+ [cytosol] + Phosphate [cytosol] + Spermidine [cytosol]
   Genes: (k141_262_57 and k141_46_3) or (k141_42_128 and k141_42_129) or (k141_42_128 and k141_42_129 and k141_42_131) or (k141_42_128 and k141_42_129 and k141_42_130 and k141_42_131) or (k141_46_2 and k141_46_3 and k141_76_28 and k141_76_29)

390. Spermidine transport out via proton antiport (periplasm)
   H+ [periplasm] + Spermidine [cytosol] => H+ [cytosol] + Spermidine [periplasm]
   Genes: k141_18_12 and k141_18_13

391. L-threonine transport via ABC system (periplasm)
   ATP [cytosol] + H2O [cytosol] + L-Threonine [periplasm] => ADP [cytosol] + H+ [cytosol] + Phosphate [cytosol] + L-Threonine [cytosol]
   Genes: (k141_75_100 and k141_75_94 and k141_75_97 and k141_75_98 and k141_75_99) or (k141_75_100 and k141_75_96 and k141_75_97 and k141_75_98 and k141_75_99)

392. L-threonine efflux transport via proton antiport (periplasm)
   H+ [periplasm] + L-Threonine [cytosol] => H+ [cytosol] + L-Threonine [periplasm]
   Genes: k141_262_9 or k141_94_26

393. L-threonine reversible transport via proton symport (periplasm)
   H+ [periplasm] + L-Threonine [periplasm] => H+ [cytosol] + L-Threonine [cytosol]
   Genes: k141_148_103

394. L-threonine  via sodium symport (periplasm)
   Sodium [periplasm] + L-Threonine [periplasm] => Sodium [cytosol] + L-Threonine [cytosol]
   Genes: k141_148_78

395. L-tryptophan reversible transport via proton symport (periplasm)
   H+ [periplasm] + L-Tryptophan [periplasm] => H+ [cytosol] + L-Tryptophan [cytosol]
   Genes: k141_148_146 or k141_159_275 or k141_167_44 or k141_40_24 or k141_75_80

396. L-tryptophan transport out (periplasm)
   L-Tryptophan [cytosol] => L-Tryptophan [periplasm]
   Genes: k141_40_24

397. L-tyrosine reversible transport via proton symport (periplasm)
   H+ [periplasm] + L-Tyrosine [periplasm] => H+ [cytosol] + L-Tyrosine [cytosol]
   Genes: k141_159_275 or k141_216_8 or k141_258_293 or k141_40_24 or k141_75_80

398. L-tyrosine transport out (periplasm)
   L-Tyrosine [cytosol] => L-Tyrosine [periplasm]
   Genes: k141_40_24

399. L-valine transport via ABC system (periplasm)
   ATP [cytosol] + H2O [cytosol] + L-Valine [periplasm] => ADP [cytosol] + H+ [cytosol] + Phosphate [cytosol] + L-Valine [cytosol]
   Genes: (k141_148_245 and k141_148_246 and k141_148_247 and k141_148_248) or (k141_75_100 and k141_75_94 and k141_75_98 and k141_75_99) or (k141_75_100 and k141_75_94 and k141_75_97 and k141_75_98 and k141_75_99) or (k141_75_100 and k141_75_96 and k141_75_97 and k141_75_98 and k141_75_99)

400. L-valine transport out via proton antiport (periplasm)
   H+ [periplasm] + L-Valine [cytosol] => H+ [cytosol] + L-Valine [periplasm]
   Genes: k141_215_132 or (k141_254_314 and k141_254_315)

401. L-valine reversible transport via proton symport (periplasm)
   H+ [periplasm] + L-Valine [periplasm] => H+ [cytosol] + L-Valine [cytosol]
   Genes: k141_32_113 or (k141_254_314 and k141_254_315)

Subsystem: Transport, Inner Membrane